One subsystem of 1393034.3 (emmamglass/ProbioticsAndWomensHealth), a genome-scale metabolic model of Atopobium deltae: 18 reactions and 22 genes.
The model file names no subsystems; reactions are grouped by the subsystem or pathway that their identifiers have in BiGG, VMH, KEGG or MetaCyc, so a group may be only a fragment of its pathway.
Gene identifiers with a prefix, such as ols:Olsu_0579, appear to be sequence matches in KEGG and can belong to other species.

- Glucose-1-phosphate <=> D-glucose-6-phosphate in the cytosol. Phosphoglucomutase (EC 5.4.2.2, 5.4.2.5), encoded by ols:Olsu_0579 or salx:SALLE_v1c03860.
- D-glucose-6-phosphate <=> beta-D-Glucose 6-phosphate in the cytosol. Glucose-6-Phosphate Isomerase (EC 5.1.3.15, 5.3.1.9), encoded by pcat:Pcatena_01200.
- beta-D-Glucose 6-phosphate <=> D-fructose-6-phosphate in the cytosol. Glucose-6-Phosphate Isomerase (EC 5.3.1.9), encoded by pcat:Pcatena_01200.
- beta-D-Glucose + ATP <=> ADP + H+ + beta-D-Glucose 6-phosphate in the cytosol. Glucokinase (EC 2.7.1.1, 2.7.1.2), encoded by apv:Apar_0928.
- 1,6-di-O-phosphonato-beta-D-fructofuranose <=> Glycerone-phosphate + Glyceraldehyde3-phosphate in the cytosol. 1,6-Diphosphofructose aldolase (EC 4.1.2.13), encoded by ols:Olsu_0112 or dov:DSCO28_33870 or ols:Olsu_0682.
- Glyceraldehyde3-phosphate <=> Glycerone-phosphate in the cytosol. Triosephosphate Isomerase (EC 5.3.1.1), encoded by olo:ADJ70_12185 or ols:Olsu_0106.
- NAD + Phosphate + Glyceraldehyde3-phosphate <=> 1,3-Bisphospho-D-glycerate + NADH + H+ in the cytosol. 3-phosphoglyceraldehyde dehydrogenase (EC 1.2.1.12, 1.2.1.59), encoded by pcat:Pcatena_04070.
- ATP + 3-Phosphoglycerate <=> ADP + 1,3-Bisphospho-D-glycerate in the cytosol. 3-PGK (EC 2.7.2.3), encoded by ols:Olsu_1269.
- 3-Phosphoglycerate <=> 2-Phospho-D-glycerate in the cytosol. 2-Phospho-D-glycerate 2,3-phosphomutase (EC 5.4.2.1, 5.4.2.11, 5.4.2.12), encoded by pcat:Pcatena_04100.
- 2-Phospho-D-glycerate <=> H2O + Phosphoenolpyruvate in the cytosol. 14-3-2-protein (EC 4.2.1.11), encoded by ols:Olsu_0361.
- ADP + Phosphoenolpyruvate + H+ <=> ATP + Pyruvate in the cytosol. ATP:pyruvate 2-O-phosphotransferase (EC 2.7.1.40), encoded by apv:Apar_1040.
- CoA + Pyruvate + 2 Oxidizedferredoxin <=> CO2 + Acetyl-CoA + H+ + 2 Reducedferredoxin in the cytosol. pyruvate synthase (EC 1.2.7.-, 1.2.7.1), encoded by ols:Olsu_0499.
- L-Lactate + NAD <=> NADH + Pyruvate + H+ in the cytosol. (S)-Lactate:NAD+ oxidoreductase (EC 1.1.1.27), encoded by apv:Apar_0054.
- Ethanol + NAD <=> NADH + H+ + Acetaldehyde in the cytosol. ALCOHOL-DEHYDROG-RXN (EC 1.1.1.1, 1.1.1.71), encoded by asan:AWM72_04835 or lli:uc509_1501 or apv:Apar_0629.
- ALPHA-D-GLUCOSE + ATP <=> ADP + H+ + 6-O-phosphonato-alpha-D-glucopyranose in the cytosol. ATP:alpha-D-glucose 6-phosphotransferase (EC 2.7.1.1, 2.7.1.2), encoded by apv:Apar_0928.
- 6-O-phosphonato-alpha-D-glucopyranose <=> 6-O-phosphonato-beta-D-fructofuranose in the cytosol. RXN-6182 (EC 5.3.1.9), encoded by pcat:Pcatena_01200.
- H2O + 1,6-di-O-phosphonato-beta-D-fructofuranose <=> Phosphate + 6-O-phosphonato-beta-D-fructofuranose in the cytosol. D-fructose 1,6-diphosphatase (EC 3.1.3.11), encoded by cbac:JI75_03870 or ols:Olsu_1042.
- D-Glucose <=> beta-D-Glucose in the cytosol. Aldose 1-epimerase (EC 5.1.3.3), encoded by apv:Apar_0818.

Subsystem: Glycolysis / Gluconeogenesis